A KEGG organism pathway
Organism: Mycolicibacterium wolinskyi str. Jessa 2025
The steps and any description are KEGG's general ones. This genome's genes are matched to them by orthology.
Only part of this genome's gene assignments is listed here.

Reactions:
trans-Hexadec-2-enoyl-CoA <=> (S)-3-Hydroxyhexadecanoyl-CoA. (S)-3-Hydroxyhexadecanoyl-CoA <=> trans-Hexadec-2-enoyl-CoA + H2O (R04738, EC 4.2.1.17). Catalysed by 3-hydroxyacyl-CoA dehydrogenase / enoyl-CoA hydratase / 3-hydroxybutyryl-CoA epimerase: ACOI2T_05510.
(S)-3-Hydroxyhexadecanoyl-CoA <=> 3-Oxopalmitoyl-CoA. (S)-3-Hydroxyhexadecanoyl-CoA + NAD+ <=> 3-Oxopalmitoyl-CoA + NADH + H+ (R04737, EC 1.1.1.35). Catalysed by 3-hydroxyacyl-CoA dehydrogenase / enoyl-CoA hydratase / 3-hydroxybutyryl-CoA epimerase: ACOI2T_05510.
trans-Tetradec-2-enoyl-CoA <=> (S)-3-Hydroxytetradecanoyl-CoA. (S)-3-Hydroxytetradecanoyl-CoA <=> trans-Tetradec-2-enoyl-CoA + H2O (R04740, EC 4.2.1.17). Catalysed by 3-hydroxyacyl-CoA dehydrogenase / enoyl-CoA hydratase / 3-hydroxybutyryl-CoA epimerase: ACOI2T_05510.
(S)-3-Hydroxytetradecanoyl-CoA <=> 3-Oxotetradecanoyl-CoA. (S)-3-Hydroxytetradecanoyl-CoA + NAD+ <=> 3-Oxotetradecanoyl-CoA + NADH (R04739, EC 1.1.1.35). Catalysed by 3-hydroxyacyl-CoA dehydrogenase / enoyl-CoA hydratase / 3-hydroxybutyryl-CoA epimerase: ACOI2T_05510.
2-trans-Dodecenoyl-CoA <=> (S)-3-Hydroxydodecanoyl-CoA. (S)-3-Hydroxydodecanoyl-CoA <=> 2-trans-Dodecenoyl-CoA + H2O (R04170, EC 4.2.1.17). Catalysed by 3-hydroxyacyl-CoA dehydrogenase / enoyl-CoA hydratase / 3-hydroxybutyryl-CoA epimerase: ACOI2T_05510.
(S)-3-Hydroxydodecanoyl-CoA <=> 3-Oxododecanoyl-CoA. (S)-3-Hydroxydodecanoyl-CoA + NAD+ <=> 3-Oxododecanoyl-CoA + NADH + H+ (R04741, EC 1.1.1.35). Catalysed by 3-hydroxyacyl-CoA dehydrogenase / enoyl-CoA hydratase / 3-hydroxybutyryl-CoA epimerase: ACOI2T_05510.
trans-Dec-2-enoyl-CoA <=> (S)-Hydroxydecanoyl-CoA. (S)-Hydroxydecanoyl-CoA <=> trans-Dec-2-enoyl-CoA + H2O (R04744, EC 4.2.1.17). Catalysed by 3-hydroxyacyl-CoA dehydrogenase / enoyl-CoA hydratase / 3-hydroxybutyryl-CoA epimerase: ACOI2T_05510.
trans-Oct-2-enoyl-CoA <=> (S)-3-Hydroxyoctanoyl-CoA. (S)-3-Hydroxyoctanoyl-CoA <=> trans-Oct-2-enoyl-CoA + H2O (R04746, EC 4.2.1.17). Catalysed by 3-hydroxyacyl-CoA dehydrogenase / enoyl-CoA hydratase / 3-hydroxybutyryl-CoA epimerase: ACOI2T_05510.
(S)-3-Hydroxyoctanoyl-CoA <=> 3-Oxooctanoyl-CoA. (S)-3-Hydroxyoctanoyl-CoA + NAD+ <=> 3-Oxooctanoyl-CoA + NADH + H+ (R04745, EC 1.1.1.35). Catalysed by 3-hydroxyacyl-CoA dehydrogenase / enoyl-CoA hydratase / 3-hydroxybutyryl-CoA epimerase: ACOI2T_05510.
trans-Hex-2-enoyl-CoA <=> (S)-Hydroxyhexanoyl-CoA. (S)-Hydroxyhexanoyl-CoA <=> trans-Hex-2-enoyl-CoA + H2O (R04749, EC 4.2.1.17). Catalysed by 3-hydroxyacyl-CoA dehydrogenase / enoyl-CoA hydratase / 3-hydroxybutyryl-CoA epimerase: ACOI2T_05510.
(S)-Hydroxyhexanoyl-CoA <=> 3-Oxohexanoyl-CoA. (S)-Hydroxyhexanoyl-CoA + NAD+ <=> 3-Oxohexanoyl-CoA + NADH + H+ (R04748, EC 1.1.1.35). Catalysed by 3-hydroxyacyl-CoA dehydrogenase / enoyl-CoA hydratase / 3-hydroxybutyryl-CoA epimerase: ACOI2T_05510.
Crotonoyl-CoA <=> (S)-3-Hydroxybutanoyl-CoA. (S)-3-Hydroxybutanoyl-CoA <=> Crotonoyl-CoA + H2O (R03026, EC 4.2.1.17). Catalysed by 3-hydroxyacyl-CoA dehydrogenase / enoyl-CoA hydratase / 3-hydroxybutyryl-CoA epimerase: ACOI2T_05510.
(S)-3-Hydroxybutanoyl-CoA <=> Acetoacetyl-CoA. (S)-3-Hydroxybutanoyl-CoA + NAD+ <=> Acetoacetyl-CoA + NADH + H+ (R01975, EC 1.1.1.35). Catalysed by 3-hydroxyacyl-CoA dehydrogenase / enoyl-CoA hydratase / 3-hydroxybutyryl-CoA epimerase: ACOI2T_05510.

This pathway is Fatty acid metabolism - Mycolicibacterium wolinskyi str. Jessa 2025.
KEGG pathway mwj01212
Class: Pathway map

Modules complete in this genome:
beta-Oxidation (M00087)
